Stanieria-Cyanosphaera (paromita98/RECONSTRUCTION-OF-GENOME-SCALE-METABOLIC-MODEL): UDP-N-acetyl-D-glucosamine biosynthesis I
Organism: Stanieria cyanosphaera
9 reactions and 4 genes.

- D-glucose-6-phosphate ⇌ D-fructose-6-phosphate in the cytosol. D-glucose-6-phosphate aldose-ketose-isomerase (EC 5.3.1.9), encoded by NC_019748_1_2183164_2184684.
- L-Glutamine + D-fructose-6-phosphate ⇌ L-Glutamate + D-Glucosamine phosphate in the cytosol. L-glutamine:D-fructose-6-phosphate isomerase (deaminating) (EC 2.6.1.16, 5.3.1.19), encoded by NC_019748_1_2973415_2975298.
- L-Glutamine + 6-O-phosphonato-beta-D-fructofuranose ⇌ L-Glutamate + D-Glucosamine phosphate in the cytosol. L-glutamine:D-fructose-6-phosphate isomerase (deaminating) (EC 2.6.1.16, 5.3.1.19), encoded by NC_019748_1_2973415_2975298.
- D-Glucosamine1-phosphate ⇌ D-Glucosamine phosphate in the cytosol. D-Glucosamine 1-phosphate 1,6-phosphomutase (EC 5.4.2.10), encoded by NC_019748_1_3699662_3701008.
- beta-D-Glucose 6-phosphate ⇌ D-fructose-6-phosphate in the cytosol. beta-D-Glucose 6-phosphate ketol-isomerase (EC 5.3.1.9), encoded by NC_019748_1_2183164_2184684.
- D-glucose-6-phosphate ⇌ beta-D-Glucose 6-phosphate in the cytosol. alpha-D-Glucose 6-phosphate ketol-isomerase (EC 5.3.1.9), encoded by NC_019748_1_2183164_2184684.
- Acetyl-CoA + D-Glucosamine1-phosphate → H+ + CoA + N-Acetyl-D-glucosamine1-phosphate in the cytosol. Acetyl-CoA:D-glucosamine-1-phosphate N-acetyltransferase (EC 2.3.1.157), encoded by NC_019748_1_4320514_4321842.
- UTP + N-Acetyl-D-glucosamine1-phosphate ⇌ PPi + UDP-N-acetylglucosamine in the cytosol. UTP:N-acetyl-alpha-D-glucosamine-1-phosphate uridylyltransferase (EC 2.7.7.23), encoded by NC_019748_1_4320514_4321842.
- 6-O-phosphonato-alpha-D-glucopyranose ⇌ 6-O-phosphonato-beta-D-fructofuranose in the cytosol. alpha-D-Glucose 6-phosphate ketol-isomerase (EC 5.3.1.9), encoded by NC_019748_1_2183164_2184684.